Organism: Homo sapiens
Category: Metabolite Pathway / Metabolic

Description:
A triglyceride (TG, triacylglycerol, TAG, or triacylglyceride) is an ester derived from glycerol and three fatty acids. Triglycerides are the main constituents of body fat in humans and other animals, as well as vegetable fat. They are also present in the blood to enable the bidirectional transference of adipose fat and blood glucose from the liver, and are a major component of human skin oils. (Wikipedia) De novo biosynthesis of triglycerides is also known as the phosphatidic acid pathway, and it is mainly associated with the liver and adipose tissue. All membrane-localized enzymes are coloured dark green in the image. First, dihydroxyacetone phosphate (or glycerone phosphate) from glycolysis is used by the cytosolic enzyme glycerol-3-phosphate dehydrogenase [NAD(+)] to synthesize sn-glycerol 3-phosphate. Second, the mitochondrial outer membrane enzyme glycerol-3-phosphate acyltransferase esterifies an acyl-group to the sn-1 position of sn-glycerol 3-phosphate to form 1-acyl-sn-glycerol 3-phosphate (lysophosphatidic acid or LPA). The next three steps are localized to the endoplasmic reticulum membrane. The enzyme 1-acyl-sn-glycerol-3-phosphate acyltransferase converts LPA into phosphatidic acid (1,2-diacyl-sn-glycerol 3-phosphate) by esterifying an acyl-group to the sn-2 position of the glycerol backbone. Next, magnesium-dependent phosphatidate phosphatase catalyzes the conversion of phosphatidic acid into diacylglycerol. Last, the enzyme diacylglycerol O-acyltransferase synthesizes triacylglycerol from diacylglycerol and a fatty acyl-CoA.

Reactions:
1. NADH + Dihydroxyacetone phosphate + Hydrogen Ion => NAD + Glycerol 3-phosphate; catalysed by Glycerol-3-phosphate dehydrogenase [NAD(+)], cytoplasmic (GPD1)
2. Gondoyl-CoA + Glycerol 3-phosphate => Coenzyme A + LPA(20:1(11Z)/0:0); catalysed by Glycerol-3-phosphate acyltransferase 1, mitochondrial (GPAM)
3. LPA(20:1(11Z)/0:0) + alpha-Linolenoyl-CoA => Coenzyme A + PA(20:1(11Z)/18:3(9Z,12Z,15Z)); catalysed by 1-acyl-sn-glycerol-3-phosphate acyltransferase alpha (AGPAT1)
4. Water + PA(20:1(11Z)/18:3(9Z,12Z,15Z)) => DG(20:1(11Z)/18:3(9Z,12Z,15Z)/0:0) + Phosphate; catalysed by Phosphatidate phosphatase LPIN1 (LPIN1)
5. Eicosapentaenoyl-CoA + DG(20:1(11Z)/18:3(9Z,12Z,15Z)/0:0) => Coenzyme A + TG(20:1(11Z)/18:3(9Z,12Z,15Z)/20:5(5Z,8Z,11Z,14Z,17Z)); catalysed by Diacylglycerol O-acyltransferase 1 (DGAT1)

Linked pathways:
Glycolysis via Dihydroxyacetone phosphate

Proteins:
Glycerol-3-phosphate acyltransferase 1, mitochondrial (GPAM, Q9HCL2); Glycerol-3-phosphate dehydrogenase [NAD(+)], cytoplasmic (GPD1, P21695); 1-acyl-sn-glycerol-3-phosphate acyltransferase alpha (AGPAT1, Q99943); Diacylglycerol O-acyltransferase 1 (DGAT1, O75907); Phosphatidate phosphatase LPIN1 (LPIN1, Q14693)

Metabolites:
Coenzyme A; DG(20:1(11Z)/18:3(9Z,12Z,15Z)/0:0); Dihydroxyacetone phosphate; Eicosapentaenoyl-CoA; Glycerol 3-phosphate; Gondoyl-CoA; Hydrogen Ion; LPA(20:1(11Z)/0:0); NAD; NADH; PA(20:1(11Z)/18:3(9Z,12Z,15Z)); Phosphate; TG(20:1(11Z)/18:3(9Z,12Z,15Z)/20:5(5Z,8Z,11Z,14Z,17Z)); Water; alpha-Linolenoyl-CoA

References:
PMID 18238778, PMID 21873652, PMID 16214399, PMID 8944226, PMID 24549054, PMID 7772607, PMID 14702039, PMID 17974005

Pathway: De Novo Triacylglycerol Biosynthesis TG(20:1(11Z)/18:3(9Z,12Z,15Z)/20:5(5Z,8Z,11Z,14Z,17Z)) (SMP0022911, PW023786)